One subsystem of AGORA2 Escherichia coli O157 H7 str 2149, a genome-scale metabolic model of Escherichia coli O157 H7 str 2149, version 2.01: 13 reactions and 20 genes.

- Formate + NAD+ → CO2 + NADH in the cytosol. Formate Dehydrogenase (EC 1.2.1.2), encoded by A4C44_RS13975 or A4C44_RS13985 or A4C44_RS13980 or A4C44_RS13840 or (A4C44_RS26765 or A4C44_RS26760) or A4C44_RS26775 or A4C44_RS26770 or A4C44_RS26755.
- glycolaldehyde + H2O + NAD+ ⇌ glycolate + 2 H+ + NADH in the cytosol. Glycolaldehyde dehydrogenase (EC 1.2.1.21), encoded by A4C44_RS14290.
- CoA + H+ + L-malate ⇌ Acetyl-CoA + glyoxylate + H2O in the cytosol. Glyoxylate synthase, reversible (EC 2.3.3.9), encoded by A4C44_RS26080.
- 2 glyoxylate + H+ → 2-Hydroxy-3-oxopropanoate + CO2 in the cytosol. glyoxalate carboligase (EC 4.1.1.47), encoded by A4C44_RS21055.
- 3-hydroxypyruvate ⇌ 2-Hydroxy-3-oxopropanoate in the cytosol. hydroxypyruvate isomerase (EC 5.3.1.22), encoded by A4C44_RS21050.
- 2-Hydroxy-3-oxopropanoate + H+ + NADH → D-glycerate + NAD+ in the cytosol. tartronate semialdehyde reductase irreversible, encoded by A4C44_RS03610 or A4C44_RS21045.
- 2-Hydroxy-3-oxopropanoate + H+ + NADPH ⇌ D-glycerate + NADP+ in the cytosol. tartronate semialdehyde reductase, NADP (EC 1.1.1.60), encoded by A4C44_RS03610 or A4C44_RS21045.
- H+ + (S)-lactaldehyde + NADH ⇌ (S)-propane-1,2-diol + NAD+ in the cytosol. lacaldehyde reductase (S-propane-1,2-diol forming) (EC 1.1.1.77), encoded by A4C44_RS05420.
- 2-phosphonatoglycolate(3-) + H2O → glycolate + phosphate in the cytosol. Phosphoglycolate Phosphatase (EC 3.1.3.18), encoded by A4C44_RS02385.
- H+ + L-tartrate → CO2 + D-glycerate in the cytosol. (R,R)-tartrate carboxy-lyase (D-glycerate-forming), irreversible, encoded by A4C44_RS11690 and A4C44_RS11690.
- L-tartrate → H2O + Oxaloacetate in the cytosol. L(+)-tartrate dehydratase (EC 4.2.1.32), encoded by A4C44_RS03915 or A4C44_RS03920.
- NAD+ + L-tartrate ⇌ H+ + NADH + Oxaloglycolate in the cytosol. tartrate dehydrogenase (EC 1.1.1.93), encoded by A4C44_RS11690 and A4C44_RS11690.
- NAD+ + meso-Tartrate ⇌ H+ + NADH + Oxaloglycolate in the cytosol. meso-Tartaric acid:NAD+ oxidoreductase (EC 1.1.1.93), encoded by A4C44_RS11690 and A4C44_RS11690.

Subsystem: Glyoxylate and dicarboxylate metabolism